iBsu1103 (SophiaSantos/DesignOptimizationMicrobialCommunities): Glycerophospholipid metabolism
Organism: an organism or community that the file does not name
9 reactions.
The model file names no subsystems; reactions are grouped by the subsystem or pathway that their identifiers have in BiGG, VMH, KEGG or MetaCyc, so a group may be only a fragment of its pathway.

1. Ethanolamine-phosphate phospho-lyase (deaminating) (rxn00538), EC 4.2.3.2
   H2O_H2O + Ethanolamine phosphate => Acetaldehyde + H+ + NH3_H4N + Orthophosphate_HO4P  (cytosol)

2. sn-Glycero-3-phosphoethanolamine glycerophosphohydrolase (rxn01073), EC 3.1.4.2, 3.1.4.46
   H2O_H2O + sn-glycero-3-Phosphoethanolamine <=> Ethanolamine_C2H8NO + sn-Glycerol 3-phosphate  (cytosol)

3. Ethanolamine ammonia-lyase (rxn00539), EC 4.3.1.7
   Ethanolamine_C2H8NO => Acetaldehyde + NH3_H4N  (cytosol)

4. sn-Glycero-3-phosphocholine glycerophosphohydrolase (rxn00758), EC 3.1.4.2, 3.1.4.46
   H2O_H2O + sn-glycero-3-Phosphocholine_C8H20NO6P <=> sn-Glycerol 3-phosphate + Choline  (cytosol)

5. ATP:choline phosphotransferase (rxn00751), EC 2.7.1.32
   ATP_C10H13N5O13P3 + Choline <=> Choline phosphate + ADP_C10H13N5O10P2  (cytosol)

6. sn-Glycerol-3-phosphate:NADP+ 2-oxidoreductase (rxn00612), EC 1.1.1.94
   NADP+_C21H26N7O17P3 + sn-Glycerol 3-phosphate <=> H+ + NADPH_C21H27N7O17P3 + Glycerone phosphate  (cytosol)

7. sn-Glycerol-3-phosphate:NAD+ 2-oxidoreductase (rxn00611), EC 1.1.1.8, 1.1.1.94
   NAD+_C21H26N7O14P2 + sn-Glycerol 3-phosphate <=> H+ + NADH_C21H27N7O14P2 + Glycerone phosphate  (cytosol)

8. sn-Glycerol-3-phosphate:(acceptor) 2-oxidoreductase (rxn00616), EC 1.1.5.3, 1.1.99.5
   FAD_C27H31N9O15P2 + sn-Glycerol 3-phosphate => FADH2_C27H33N9O15P2 + Glycerone phosphate  (cytosol)

9. CTP:sn-glycerol-3-phosphate cytidylyltransferase (rxn00621), EC 2.7.7.39
   CTP_C9H13N3O14P3 + sn-Glycerol 3-phosphate <=> Pyrophosphate_H2O7P2 + CDP-glycerol_C12H19N3O13P2  (cytosol)